Glycine, serine and threonine metabolism in Halothiobacillus neapolitanus c2
Subsystem of KBase model GCF_000024765.1, a genome-scale metabolic model of Halothiobacillus neapolitanus c2. It holds 17 reactions and 17 genes.
The model file names no subsystems; reactions are grouped by the subsystem or pathway that their identifiers have in BiGG, VMH, KEGG or MetaCyc, so a group may be only a fragment of its pathway.

1. ATP:L-aspartate 4-phosphotransferase, EC 2.7.2.4
   ATP + L-Aspartate ⇌ ADP + 4-Phospho-L-aspartate  (cytosol)
   Genes: HNEAP_RS01775

2. L-Aspartate-4-semialdehyde:NADP+ oxidoreductase (phosphorylating), EC 1.2.1.11
   NADPH + H+ + 4-Phospho-L-aspartate → NADP + Phosphate + L-Aspartate4-semialdehyde  (cytosol)
   Genes: HNEAP_RS08545

3. L-Homoserine:NAD+ oxidoreductase, EC 1.1.1.3
   NAD + L-Homoserine ⇌ NADH + H+ + L-Aspartate4-semialdehyde  (cytosol)
   Genes: HNEAP_RS06980

4. L-Homoserine:NADP+ oxidoreductase, EC 1.1.1.3
   NADP + L-Homoserine ⇌ NADPH + H+ + L-Aspartate4-semialdehyde  (cytosol)
   Genes: HNEAP_RS06980

5. ATP:(R)-glycerate 3-phosphotransferase, EC 2.7.1.31
   ATP + Glycerate ⇌ ADP + H+ + 3-Phosphoglycerate  (cytosol)
   Genes: HNEAP_RS11135

6. 3-Phospho-D-glycerate:NAD+ 2-oxidoreductase, EC 1.1.1.95
   NAD + 3-Phosphoglycerate ⇌ NADH + H+ + 3-Phosphonooxypyruvate  (cytosol)
   Genes: HNEAP_RS06705

7. 3-Phosphoserine:2-oxoglutarate aminotransferase, EC 2.6.1.52
   2-Oxoglutarate + phosphoserine ⇌ L-Glutamate + 3-Phosphonooxypyruvate  (cytosol)
   Genes: HNEAP_RS06710 and HNEAP_RS09680

8. glycine:oxygen oxidoreductase (deaminating), EC 1.4.3.19, 1.4.3.2, 1.4.3.3
   H2O + O2 + Glycine → NH3 + H2O2 + Glyoxalate  (cytosol)
   Genes: HNEAP_RS04065

9. ATP:L-homoserine O-phosphotransferase, EC 2.7.1.39
   ATP + L-Homoserine ⇌ ADP + H+ + O-Phospho-L-homoserine  (cytosol)
   Genes: HNEAP_RS08425

10. O-phospho-L-homoserine phosphate-lyase (adding water;L-threonine-forming), EC 4.2.3.1, 4.2.99.2
   H2O + O-Phospho-L-homoserine → Phosphate + L-Threonine  (cytosol)
   Genes: HNEAP_RS06990

11. L-threonine ammonia-lyase (2-oxobutanoate-forming), EC 4.3.1.19
   L-Threonine → NH3 + 2-Oxobutyrate  (cytosol)
   Genes: HNEAP_RS03520

12. O-phospho-L-serine phosphohydrolase, EC 3.1.3.3
   H2O + phosphoserine → Phosphate + L-Serine  (cytosol)
   Genes: HNEAP_RS04970

13. 5,10-Methylenetetrahydrofolate:glycine hydroxymethyltransferase, EC 2.1.2.1
   H2O + Glycine + 5-10-Methylenetetrahydrofolate ⇌ L-Serine + Tetrahydrofolate  (cytosol)
   Genes: HNEAP_RS09300

14. L-Serine:pyruvate aminotransferase, EC 2.6.1.51
   Pyruvate + L-Serine ⇌ L-Alanine + Hydroxypyruvate  (cytosol)
   Genes: HNEAP_RS04380

15. L-serine hydro-lyase [adding 1-C-(indol-3-yl)glycerol 3-phosphate; L-tryptophan and glyceraldehyde-3-phosphate-forming], EC 4.2.1.20
   L-Serine + Indoleglycerol phosphate → H2O + L-Tryptophan + Glyceraldehyde3-phosphate  (cytosol)
   Genes: HNEAP_RS05835 and HNEAP_RS05830

16. S-aminomethyldihydrolipoylprotein:(6S)-tetrahydrofolate aminomethyltransferase (ammonia-forming), EC 2.1.2.10
   Tetrahydrofolate + S-Aminomethyldihydrolipoylprotein → NH3 + 5-10-Methylenetetrahydrofolate + Dihydrolipolprotein  (cytosol)
   Genes: HNEAP_RS06285

17. dihydrolipoylprotein:NAD+ oxidoreductase, EC 1.8.1.4
   NAD + Dihydrolipolprotein ⇌ NADH + H+ + Lipoylprotein  (cytosol)
   Genes: HNEAP_RS06285 or HNEAP_RS06285